SRR9205884.asm1 (Gibbons-Lab/2021_microbiome_course_data): Phenylalanine, tyrosine and tryptophan biosynthesis
Organism: an organism or community that the file does not name
3 reactions and 4 genes.
The model file names no subsystems; reactions are grouped by the subsystem or pathway that their identifiers have in BiGG, VMH, KEGG or MetaCyc, so a group may be only a fragment of its pathway.

1. Anthranilate synthase 2, EC 4.1.3.27
   Chorismate + Ammonium → Anthranilate + H2O + H+ + Pyruvate  (cytosol)
   Genes: k141_17_79 or k141_17_80 or (k141_17_79 and k141_17_80)
   KEGG R00985; MetaNetX MNXR95844

2. L-Arogenate hydro-lyase, EC 4.2.1.51, 4.2.1.91
   L-Arogenate → CO2 + H2O + L-Phenylalanine  (cytosol)
   Genes: k141_8_27
   Rhea 12536, 12537; KEGG R00691; MetaNetX MNXR95958

3. Quinate dehydrogenase  NADP
   Nicotinamide adenine dinucleotide phosphate + Quinate ⇌ 3-Dehydroquinate + H+ + Nicotinamide adenine dinucleotide phosphate - reduced  (cytosol)
   Genes: k141_50_413